One subsystem of GCF_016458805.1 (allons42/eBiota), a genome-scale metabolic model of an organism or community that the file does not name: 3 reactions and 5 genes.
The model file names no subsystems; reactions are grouped by the subsystem or pathway that their identifiers have in BiGG, VMH, KEGG or MetaCyc, so a group may be only a fragment of its pathway.

1. Adenylate kinase
   CMP + CTP <=> 2 CDP  (cytosol)
   Genes: WP_124827403.1

2. Adenylate kinase
   CTP + DCMP <=> CDP + DCDP  (cytosol)
   Genes: WP_124827403.1

3. Sulfate adenylyltransferase, EC 2.7.7.4
   ATP + H+ + Sulfate => Adenosine 5'-phosphosulfate + Diphosphate  (cytosol)
   Genes: (WP_124827301.1 and WP_124827303.1) or (WP_124830704.1 and WP_124830717.1)

Genes: WP_124827403.1, WP_124827301.1, WP_124827303.1, WP_124830704.1, WP_124830717.1

Subsystem: Nucleotides